One subsystem of SRR22360831_bin.3 (ParkinsonLab/Chicken_microbiome), a genome-scale metabolic model of an organism or community that the file does not name: 4 reactions and 1 gene.
The model file names no subsystems; reactions are grouped by the subsystem or pathway that their identifiers have in BiGG, VMH, KEGG or MetaCyc, so a group may be only a fragment of its pathway.

reaction | equation | compartment | EC | gene rule | PMID
4-Hydroxymuconic-semialdehyde:NAD+ oxidoreductase | H2O + NAD + 4-Hydroxymuconic semialdehyde → 2 H+ + NADH + Maleylacetate | cytosol | 1.2.1.61 | k141_103231_2168_744 | -
3-oxoadipate:NAD+ oxidoreductase | H+ + NADH + Maleylacetate → NAD + 3-Oxoadipate | cytosol | 1.3.1.32 | k141_103231_2168_744 | -
3-oxoadipate:NADP+ oxidoreductase | H+ + NADPH + Maleylacetate → NADP + 3-Oxoadipate | cytosol | 1.3.1.32 | k141_103231_2168_744 | -
maleylacetate reductase | H+ + NADH + 5-Methylmaleylacetate → NAD + 2-Methyl-3-oxoadipate | cytosol | 1.3.1.32 | k141_103231_2168_744 | -

Subsystem: 4-hydroxyacetophenone degradation